Path2Models BMID000000142322: Xylene degradation
Organism: Propionibacterium avidum 44067
2 reactions and 2 genes.
The model assigns no subsystems; reactions are grouped by the KEGG pathway of their KEGG reaction, so a group may be only a fragment of its pathway. Arrows are two-way because the pipeline did not curate directions.

reaction | equation | compartment | EC | gene rule | PMID
MNXR3606_i: propanal:NAD+ oxidoreductase (CoA-acylating) | H(+) + NADH(2-) + propionyl-CoA(4-) ⇌ CoA + NAD(+) + propanal | intracellular | 1.2.1.10, 1.2.1.27 | PALO_RS02230 [PALO_02255] | -
MNXR15981_i: R05247 | H(+) + NADH(2-) + dioxygen + p-cumate ⇌ cis-5,6-dihydroxy-4-isopropylcyclohexa-1,3-dienecarboxylate + NAD(+) | intracellular | 1.13.11.-, 1.14.12.- | PALO_RS03265 [PALO_03240] | -